Pentose and glucuronate interconversions in Escherichia coli UTI89 (UPEC)
Subsystem of AGORA 1.03 Escherichia coli UTI89 (UPEC), a genome-scale metabolic model of Escherichia coli UTI89 (UPEC). It holds 17 reactions and 21 genes.

reaction | equation | compartment | EC | gene rule | PMID
A5PISO: arabinose-5-phosphate isomerase | D-ribulose 5-phosphate(2-) ⇌ D-Arabinose 5-phosphate | cytosol | 5.3.1.13 | 364106.8.peg.3189 or 364106.8.peg.3589 | -
ALTRH: altronate hydrolase | D-Altronate → 2-Dehydro-3-deoxy-D-gluconate + Water | cytosol | 4.2.1.7 | 364106.8.peg.3493 | -
DDGLK: 2-dehydro-3-deoxygluconokinase | 2-Dehydro-3-deoxy-D-gluconate + ATP → 2-Dehydro-3-deoxy-D-gluconate 6-phosphate + ADP + proton | cytosol | 2.7.1.178, 2.7.1.45 | 364106.8.peg.3971 | -
ARAI: L-arabinose isomerase | L-arabinose ⇌ L-Ribulose | cytosol | 5.3.1.4, 5.3.1.5 | 364106.8.peg.200 | -
GUI1: glucuronate isomerase (D-glucuronate) | D-glucuronate ⇌ D-Fructuronate | cytosol | 5.3.1.12 | 364106.8.peg.3494 | -
MANAO: Mannonate oxidoreductase | D-Mannonate + Nicotinamide adenine dinucleotide ⇌ D-Fructuronate + proton + Nicotinamide adenine dinucleotide - reduced | cytosol | 1.1.1.57 | 364106.8.peg.1811 or 364106.8.peg.2481 or 364106.8.peg.3406 or 364106.8.peg.4888 | -
GUI2: glucuronate isomerase (D-galacturonate) | D-Galacturonate ⇌ D-Tagaturonate | cytosol | 5.3.1.12 | 364106.8.peg.3494 | -
TAGURr: tagaturonate reductase | D-Altronate + Nicotinamide adenine dinucleotide ⇌ proton + Nicotinamide adenine dinucleotide - reduced + D-Tagaturonate | cytosol | 1.1.1.58 | 364106.8.peg.1784 | -
KG6PDC: 3-keto-L-gulonate 6-phosphate decarboxylase | 3-keto-L-gulonate-6-phosphate + proton → carbon dioxide + L-Xylulose 5-phosphate | cytosol | 4.1.1.85 | 364106.8.peg.4670 | -
RB5PE: L-ribulose-5-phosphate 3-epimerase | L-Ribulose 5-phosphate ⇌ L-Xylulose 5-phosphate | cytosol | - | 364106.8.peg.3802 | -
MNNH: D-mannonate hydrolyase | D-Mannonate → 2-Dehydro-3-deoxy-D-gluconate + Water | cytosol | 4.2.1.8 | 364106.8.peg.4887 | -
RBP4E: L-ribulose-phosphate 4-epimerase | L-Ribulose 5-phosphate ⇌ D-xylulose 5-phosphate(2-) | cytosol | 5.1.3.4 | 364106.8.peg.199 or 364106.8.peg.4039 | -
RMK2: Rhamnulokinase | ATP + L-xylulose ⇌ ADP + proton + L-Xylulose 1-phosphate | cytosol | - | 364106.8.peg.4376 | -
UDPGDr: UDPglucoseNAD+ oxidoreductase | Water + 2 Nicotinamide adenine dinucleotide + UDPglucose ⇌ 3 proton + 2 Nicotinamide adenine dinucleotide - reduced + UDP-D-glucuronate | cytosol | - | 364106.8.peg.2329 or 364106.8.peg.4238 | -
XYLI1: xylose isomerase | aldehydo-D-xylose ⇌ D-xylulose | cytosol | 5.3.1.5 | 364106.8.peg.4019 | -
3DGUR: 3-Dehydro-L-gulonate:NAD+ 2-oxidoreductase | 3-dehydro-L-gulonate + Nicotinamide adenine dinucleotide phosphate ⇌ (4R,5S)-4,5,6-trihydroxy-2,3-dioxohexanoate + proton + Nicotinamide adenine dinucleotide phosphate - reduced | cytosol | - | 364106.8.peg.4030 | -
DOGULNR: 2,3 dioxo-L-gulonate reductase | (4R,5S)-4,5,6-trihydroxy-2,3-dioxohexanoate + proton + Nicotinamide adenine dinucleotide - reduced → 3-dehydro-L-gulonate + Nicotinamide adenine dinucleotide | cytosol | 1.1.1.130 | 364106.8.peg.4030 | -